One subsystem of blankName (saracardoso/Metabolic_Models), a genome-scale metabolic model of Homo sapiens: 73 reactions and 75 genes.

- ADP + CTP <-> ATP + CDP in the mitochondria. MAR04030 (EC 2.7.4.6), encoded by NME1-NME2 or NME3 or NME4 or NME5 or NME7 or NME6 or NME1 or NME2. PMID 132087.
- ADP + dCTP -> ATP + dCDP in the cytosol. MAR04670 (EC 2.7.4.6), encoded by NME1-NME2 or NME3 or NME4 or NME5 or NME7 or NME6 or NME1 or NME2. PMID 11768308, 2546816, 2832402. Closed in the default model.
- ADP + dCDP <-> ATP + dCMP in the cytosol. MAR04512 (EC 2.7.4.14), encoded by CMPK1. PMID 10462544, 11912132.
- dCMP + H2O -> deoxycytidine + Pi in the cytosol. MAR04510 (EC 3.1.3.5), encoded by ACP3 or NT5C2 or NT5C1A or NT5C3A or NT5C or NT5E or NT5C3B or RBAK or NT5C1B or NT5M or NT5C1B-RDH14. PMID 11690631, 17405878, 6284244, 7999131. Closed in the default model.
- ATP + deoxycytidine -> ADP + dCMP + H+ in the cytosol. MAR04513 (EC 2.7.1.74), encoded by DCK. PMID 12036920, 1657002, 213049, 8399394, 9342341, 9593124.
- deoxycytidine + H2O -> deoxyuridine + NH3 in the cytosol. MAR04514 (EC 3.5.4.14), encoded by AICDA or CDA. Closed in the default model.
- deoxyuridine + dGTP -> dGDP + dUMP + H+ in the cytosol. MAR06623 (EC 2.7.1.21), encoded by TK1. PMID 11812127. Closed in the default model.
- dUMP + H2O -> deoxyuridine + Pi in the cytosol. MAR04642 (EC 3.1.3.-), encoded by NT5C or NT5M. Closed in the default model.
- 5,10-methylene-THF + dUMP <-> dihydrofolate + dTMP in the cytosol. MAR04644 (EC 2.1.1.45), encoded by TYMS. PMID 15375535, 15992031, 34155, 3567221, 8621617.
- dTMP + H2O -> Pi + thymidine in the cytosol. MAR04056 (EC 3.1.3.5, 3.1.3.35), encoded by ACP3 or NT5C2 or NT5C1A or NT5C3A or NT5C or NT5E or NT5C3B or RBAK or NT5C1B or NT5M or NT5C1B-RDH14. PMID 14235544, 15262124, 15990964. Closed in the default model.
- 2-deoxy-D-ribose-1-phosphate + thymine <-> Pi + thymidine in the cytosol. MAR04485 (EC 2.4.2.1, 2.4.2.4), encoded by TYMP or PNP. PMID 15262124, 15990964.
- ADP + dTDP <-> ATP + dTMP in the cytosol. MAR04637 (EC 2.7.4.12, 2.7.4.9), encoded by DTYMK. PMID 8845311.
- ATP + dUDP -> ADP + dUTP in the mitochondria. MAR04675 (EC 2.7.4.6), encoded by NME1-NME2 or NME3 or NME4 or NME5 or NME7 or NME6 or NME1 or NME2. PMID 132087. Closed in the default model.
- dUTP + H2O -> dUMP + H+ + PPi in the mitochondria. MAR04643 (EC 3.6.1.23, 3.6.1.19), encoded by ITPA or DUT. PMID 8631816.
- dUTP + H2O + oxidized thioredoxin <-> thioredoxin + UTP in the mitochondria. MAR06621 (EC 1.17.4.1), encoded by (RRM2B and TXN2 and RRM1 and RRM2) or (RRM2B and TXN and RRM1 and RRM2). PMID 6997299, 8483833.
- thioredoxin + UTP -> dUTP + H2O + oxidized thioredoxin in the mitochondria. Ribonucleoside-Diphosphate Reductase (EC 1.17.4.1), no gene assigned. PMID 6997299, 8483833. Closed in the default model.
- dADP + dTTP -> dATP + dTDP in the mitochondria. MAR06615 (EC 2.7.4.6), encoded by NME1-NME2 or NME3 or NME4 or NME5 or NME7 or NME6 or NME1 or NME2. PMID 3026468. Closed in the default model.
- dADP + dTDP <-> dATP + dTMP in the mitochondria. MAR06612 (EC 2.7.4.9), encoded by DTYMK. PMID 8024690.
- dTMP + H2O -> Pi + thymidine in the mitochondria. MAR04484 (EC 3.1.3.5, 3.1.3.35), encoded by ACP3 or NT5C2 or NT5C1A or NT5C3A or NT5C or NT5E or NT5C3B or RBAK or NT5C1B or NT5M or NT5C1B-RDH14. PMID 14235544, 15262124, 15990964. Closed in the default model.
- ATP + dTMP -> ADP + dTDP in the mitochondria. DTMP Kinase in Mitochondria, encoded by DTYMK. PMID 17403938.
- dADP + dTTP -> dATP + dTDP in the nucleus. MAR06616 (EC 2.7.4.6), encoded by NME1-NME2 or NME3 or NME4 or NME5 or NME7 or NME6 or NME1 or NME2. PMID 3026468. Closed in the default model.
- 2-methyl-3-oxopropanoate + alanine -> D-3-amino-isobutanoate + pyruvate in the mitochondria. MAR03793 (EC 2.6.1.40), encoded by AGXT2. PMID 5773299. Closed in the default model.
- H+ + NADPH + oxidized thioredoxin -> NADP+ + thioredoxin in the cytosol. MAR03931 (EC 1.8.1.9), encoded by TXNRD2 or TXNRD3 or TXNRD1. PMID 10462449, 11060283, 15110392.
- ADP + UDP <-> ATP + UMP in the cytosol. MAR04008 (EC 2.7.4.14, 2.7.4.4), encoded by CMPK1. PMID 10462544, 11912132, 132087, 7581800, 8867780.
- H2O + UMP -> Pi + uridine in the cytosol. MAR03970 (EC 3.1.3.5), encoded by NT5C2 or NT5C1A or NT5C3A or NT5C or NT5E or NT5C3B or NT5C1B or NT5M or NT5C1B-RDH14. Closed in the default model.
- ITP + uridine -> H+ + IDP + UMP in the cytosol. MAR03969 (EC 2.7.1.48), encoded by UCK1 or UCK2. Closed in the default model.
- Pi + uridine <-> ribose-1-phosphate + uracil in the cytosol. MAR04579 (EC 2.4.2.3), encoded by UPP2 or UPP1. PMID 8339277.
- PRPP + uracil -> PPi + UMP in the cytosol. MAR04343 (EC 2.4.2.9), encoded by UPRT.
- 5,6-Dihydrouracil + NADP+ <-> H+ + NADPH + uracil in the cytosol. MAR04345 (EC 1.3.1.2), encoded by DPYD. PMID 15450176, 8429016.
- ATP + uridine -> ADP + H+ + UMP in the cytosol. MAR05299 (EC 2.7.1.48), encoded by UCK1 or UCK2 or UCKL1. PMID 11306702, 9923963. Closed in the default model.
- dUTP + uridine -> dUDP + H+ + UMP in the cytosol. MAR05352 (EC 2.7.1.48), encoded by UCK1 or UCK2 or UCKL1. PMID 11306702, 11494055, 64250, 9923963. Closed in the default model.
- 2 ATP + glutamine + H2O + HCO3- -> 2 ADP + carbamoyl-phosphate + glutamate + 2 H+ + Pi in the cytosol. MAR04034 (EC 6.3.5.5), encoded by CAD. PMID 2472341, 29209, 8089153.
- H+ + orotidine-5-phosphate -> CO2 + UMP in the cytosol. MAR04036 (EC 4.1.1.23), encoded by UMPS. PMID 856170, 8631878, 9042911.
- H2O + UDP -> H+ + Pi + UMP in the endoplasmic reticulum. MAR04059 (EC 3.6.1.5, 3.6.1.6), encoded by ENTPD2 or ENTPD1 or ENTPD3 or CANT1 or ENTPD5 or ENTPD8 or ENTPD4 or ENTPD6. PMID 10858452.
- H2O + UDP -> H+ + Pi + UMP in the extracellular. MAR04060 (EC 3.6.1.5, 3.6.1.6), encoded by ENTPD2 or ENTPD1 or ENTPD3 or CANT1 or ENTPD5 or ENTPD8 or ENTPD4 or ENTPD6. PMID 10858452. Closed in the default model.
- H2O + UDP-glucose -> glucose-1-phosphate + 2 H+ + UMP in the cytosol. MAR04127 (EC 3.6.1.8, 3.6.1.9, 3.6.1.45), encoded by ENPP3 or NUDT14 or ENPP1. PMID 11579996, 11946484, 12429023, 12846830, 1315502, 2822037, 2848456, 3001038, 4403504, 7532398, 7860751, 8001561. Closed in the default model.
- CMP + H2O -> cytidine + Pi in the cytosol. MAR04177 (EC 3.1.3.5), encoded by ACP3 or NT5C2 or NT5C1A or NT5C3A or NT5C or NT5E or NT5C3B or RBAK or NT5C1B or NT5M or NT5C1B-RDH14. PMID 7479738. Closed in the default model.
- cytidine + GTP -> CMP + GDP + H+ in the cytosol. MAR04182 (EC 2.7.1.-), encoded by FAM20B or FN3KRP or NOL9 or FN3K or FGGY. Closed in the default model.
- cytidine + H2O -> NH3 + uridine in the cytosol. MAR04580 (EC 3.5.4.5), encoded by AICDA or CDA or APOBEC4. PMID 17066440, 17560270, 17640070, 17672864, 18306229. Closed in the default model.
- cytidine + dUTP -> CMP + dUDP + H+ in the cytosol. MAR04676 (EC 2.7.1.48), encoded by UCK1 or UCK2 or UCKL1. PMID 11306702, 9923963. Closed in the default model.
- CMP + H2O -> cytidine + Pi in the extracellular. MAR04179 (EC 3.1.3.5), encoded by ACP3 or NT5C2 or NT5C1A or NT5C3A or NT5C or NT5E or NT5C3B or RBAK or NT5C1B or NT5M or NT5C1B-RDH14. PMID 7479738.
- CTP + H2O -> CDP + H+ + Pi in the extracellular. MAR04192 (EC 3.6.1.5), encoded by ENTPD1 or ENTPD3 or ENTPD8. PMID 15652174, 16752921, 17095758.
- CDP + H2O -> CMP + H+ + Pi in the extracellular. MAR04183 (EC 3.6.1.5), encoded by ENTPD1 or ENTPD3 or ENTPD8. PMID 15652174, 16752921, 17095758. Closed in the default model.
- H+ + PEP + UDP -> pyruvate + UTP in the cytosol. MAR04210 (EC 2.7.1.40), encoded by PKM or PKLR. PMID 1009117, 7154942. Closed in the default model.
- dTDP + H+ + PEP <-> dTTP + pyruvate in the cytosol. MAR06627 (EC 2.7.1.40), encoded by PKM or PKLR. PMID 8967971, 10585400.
- dADP + dTTP -> dATP + dTDP in the cytosol. MAR06614 (EC 2.7.4.6), encoded by NME1-NME2 or NME3 or NME4 or NME5 or NME7 or NME6 or NME1 or NME2. PMID 3026468. Closed in the default model.
- ADP + dTTP -> ATP + dTDP in the cytosol. MAR04635 (EC 2.7.4.6), encoded by NME1-NME2 or NME3 or NME4 or NME5 or NME7 or NME6 or NME1 or NME2. PMID 132087. Closed in the default model.
- ADP + UTP -> ATP + UDP in the cytosol. MAR04006 (EC 2.7.4.6), encoded by NME1-NME2 or NME3 or NME4 or NME5 or NME7 or NME6 or NME1 or NME2. PMID 132087. Closed in the default model.
- ATP + NH3 + UTP -> ADP + CTP + H+ + Pi in the cytosol. MAR04032 (EC 6.3.4.2), encoded by CTPS2 or CTPS1. PMID 10064135, 7695960, 8365402, 932036.
- ADP + CTP -> ATP + CDP in the cytosol. MAR04028 (EC 2.7.4.6), encoded by NME1-NME2 or NME3 or NME4 or NME5 or NME7 or NME6 or NME1 or NME2. PMID 132087. Closed in the default model.
- ATP + glutamine + H2O + UTP -> ADP + CTP + glutamate + 2 H+ + Pi in the cytosol. MAR04194 (EC 6.3.4.2), encoded by CTPS2 or CTPS1. PMID 16820675, 932036.
- H2O + UTP -> H+ + PPi + UMP in the extracellular. MAR04211 (EC 3.6.1.19), encoded by ITPA. PMID 15652174, 16752921, 17095758.
- 5,6-Dihydrouracil + H2O -> 3-ureidopropionate + H+ in the cytosol. MAR04346 (EC 3.5.2.2), encoded by DPYSL2 or DPYSL3 or DPYS. PMID 2827580.
- H+ + NADH + thymine -> dihydrothymine + NAD+ in the cytosol. MAR04470 (EC 1.3.1.2), encoded by DPYD. PMID 1260500, 8615641.
- dihydrothymine + H2O -> 3-ureidoisobutyrate + H+ in the cytosol. MAR04736 (EC 3.5.2.2), encoded by DPYS. PMID 17065093.
- 3-ureidoisobutyrate + H+ + H2O -> CO2 + D-3-amino-isobutanoate + NH3 in the cytosol. MAR04819 (EC 3.5.1.6), encoded by UPB1. PMID 10542323, 3678231.
- 3-ureidoisobutyrate + 2 H+ + H2O -> CO2 + D-3-amino-isobutanoate + NH4+ in the cytosol. Beta-Ureidopropionase (D-3-Amino-Isobutanoate Forming) (EC 3.5.1.6), encoded by UPB1. PMID 11508704, 5773299.
- H+ + NADH + thymine -> dihydrothymine + NAD+ in the mitochondria. MAR04471 (EC 1.3.1.2), encoded by DPYD. PMID 1260500, 8615641.
- H+ + NADPH + thymine -> dihydrothymine + NADP+ in the cytosol. MAR04472 (EC 1.3.1.2), encoded by DPYD. PMID 15450176.
- orotidine-5-phosphate + PPi <-> orotate + PRPP in the cytosol. MAR04577 (EC 2.4.2.10), encoded by UMPS. PMID 6338005.
- (S)-dihydroorotate [cytosol] + ubiquinone [mitochondria] <-> orotate [cytosol] + ubiquinol [mitochondria]. MAR04575 (EC 1.3.5.2, 1.3.1.14), encoded by DHODH. PMID 184741, 199900, 216313, 2540819, 3733756, 6186531, 7196415, 8925840, 9179295.
- (S)-dihydroorotate + H2O -> H+ + N-carbamoyl-L-aspartate in the cytosol. MAR04608 (EC 3.5.2.3), encoded by CAD. PMID 2903106, 4831620. Closed in the default model.
- H+ + N-carbamoyl-L-aspartate + Pi -> aspartate + carbamoyl-phosphate in the cytosol. MAR04050 (EC 2.1.3.2), encoded by CAD. PMID 13319326, 29209. Closed in the default model.
- dCTP + H2O -> dUTP + NH3 in the cytosol. MAR04672 (EC 3.5.4.13), no gene assigned. Closed in the default model.
- ADP + dUTP -> ATP + dUDP in the cytosol. MAR04673 (EC 2.7.4.6), encoded by NME1-NME2 or NME3 or NME4 or NME5 or NME7 or NME6 or NME1 or NME2. PMID 132087. Closed in the default model.
- dUTP + H2O -> dUMP + H+ + PPi in the cytosol. DUTP Diphosphatase, no gene assigned. Closed in the default model.
- thioredoxin + UTP -> dUTP + H2O + oxidized thioredoxin in the nucleus. MAR06622 (EC 1.17.4.1), encoded by (RRM2B and TXN2 and RRM1 and RRM2) or (RRM2B and TXN and RRM1 and RRM2). PMID 6997299, 8483833.
- deoxyuridine + dGTP -> dGDP + dUMP + H+ in the mitochondria. MAR06624 (EC 2.7.1.21), encoded by TK2. PMID 11812127.
- 2-deoxy-D-ribose-1-phosphate + H2O -> deoxyribose + Pi in the cytosol. MAR08072, no gene assigned. Closed in the default model.
- cytosine + H2O -> NH3 + uracil in the cytosol. MAR08637, no gene assigned.
- H2O + dGTP <-> H+ + PPi + dGMP in the extracellular. 2-Deoxyguanosine 5-Triphosphate Pyrophosphohydrolase (EC 3.6.1.19), encoded by ITPA. PMID 15652174, 16752921, 17095758.
- H2O + dTTP -> H+ + Pi + dTDP in the extracellular. DTTP Nucleotidohydrolase (EC 3.6.1.39), encoded by ENTPD1 or ENTPD3 or ENTPD8. PMID 1320895, 6097526, 6297538. Closed in the default model.
- H2O + dTDP -> H+ + Pi + dTMP in the extracellular. DTDP Diphosphohydrolase (EC 3.6.1.5), encoded by ENTPD1 or ENTPD3 or ENTPD8. PMID 15652174, 16752921, 17095758. Closed in the default model.

Subsystem: Pyrimidine metabolism